L-lysine biosynthesis V in an organism or community that the file does not name
Subsystem of BH (cumbof/muODE), a genome-scale metabolic model of an organism or community that the file does not name. It holds 3 reactions and 15 genes.

reaction | equation | compartment | EC | gene rule | PMID
LysW-gamma-L-alpha-aminoadipate 6-semialdehyde:NADP+ 6-oxidoreductase (phosphorylating) | H+ + NADPH + C-terminal-L-glutamyl-gamma-L-alpha-aminoadipate 6-phosphate(4-) -> Phosphate + NADP + C-terminal-L-glutamyl-gamma-L-alpha-aminoadipate semialdehyde(2-) | cytosol | 1.2.1.103 | CP136423_1_2888 | -
LysW-gamma-L-lysine:2-oxoglutarate 6-aminotransferase | L-Glutamate + C-terminal-L-glutamyl-gamma-L-alpha-aminoadipate semialdehyde(2-) <-> 2-Oxoglutarate + C-terminal-gamma-L-glutamyl-L-lysine group | cytosol | 2.6.1.118 | CP136423_1_2885 | -
L-2-Aminoadipate:2-oxoglutarate aminotransferase | 2-Oxoglutarate + L-2-Aminoadipate <-> L-Glutamate + 2-Oxoadipate | cytosol | 2.6.1.39 | CP136423_1_1307 or CP136423_1_1343 or CP136423_1_1814 or CP136423_1_191 or CP136423_1_2327 or CP136423_1_2643 or CP136423_1_2790 or CP136423_1_2825 or CP136423_1_363 or CP136423_1_367 or CP136423_1_846 or CP136423_1_905 or CP136423_1_990 | -